Toluene degradation in Geobacillus sp. (strain C56-T3)
Subsystem of Path2Models BMID000000141123, a genome-scale metabolic model of Geobacillus sp. (strain C56-T3). It holds 1 reaction and 10 genes.
The model assigns no subsystems; reactions are grouped by the KEGG pathway of their KEGG reaction, so a group may be only a fragment of its pathway. Arrows are two-way because the pipeline did not curate directions.

1. R05599 (MNXR16220_i), EC 4.2.1.-
   H2O + (E)-2-benzylidenesuccinyl-CoA(5-) <=> 2-carboxymethyl-3-hydroxyphenylpropionyl-CoA  (intracellular)
   Genes: MetaCyc_GI2V_782_MONOMER or MetaCyc_GI2V_874_MONOMER or MetaCyc_GI2V_1566_MONOMER or MetaCyc_GI2V_1567_MONOMER or MetaCyc_GI2V_1595_MONOMER or MetaCyc_GI2V_1690_MONOMER or MetaCyc_GI2V_1919_MONOMER or MetaCyc_GI2V_1995_MONOMER or MetaCyc_GI2V_2163_MONOMER or MetaCyc_GI2V_2558_MONOMER

Genes: MetaCyc_GI2V_782_MONOMER, MetaCyc_GI2V_874_MONOMER, MetaCyc_GI2V_1566_MONOMER, MetaCyc_GI2V_1567_MONOMER, MetaCyc_GI2V_1595_MONOMER, MetaCyc_GI2V_1690_MONOMER, MetaCyc_GI2V_1919_MONOMER, MetaCyc_GI2V_1995_MONOMER, MetaCyc_GI2V_2163_MONOMER, MetaCyc_GI2V_2558_MONOMER